Gut microbiome atlas model msp_0031: Streptomycin biosynthesis
Organism: Bacteroides stercoris (metagenomic species pangenome msp_0031)
8 reactions.
The model file names no subsystems; reactions are grouped by the subsystem or pathway that their identifiers have in BiGG, VMH, KEGG or MetaCyc, so a group may be only a fragment of its pathway.

reaction | equation | compartment | EC | gene rule | PMID
ATP:D-glucose 6-phosphotransferase | ATP + D-Glucose => ADP + D-glucose-6-phosphate | cytosol | 2.7.1.1, 2.7.1.2 | - | -
1D-myo-inositol-3-phosphate lyase (isomerizing) | D-glucose-6-phosphate <=> Inositol 3-phosphate | cytosol | 5.5.1.4 | - | -
1D-myo-Inositol 3-phosphate phosphahydrolase | H2O + Inositol 3-phosphate => Phosphate + H+ + L-Inositol | cytosol | 3.1.3.25 | - | -
myo-Inositol:NAD+ 2-oxidoreductase | NADH + H+ + 2-Inosose => NAD + L-Inositol | cytosol | 1.1.1.18 | - | -
dTTP:alpha-D-glucose-1-phosphate thymidylyltransferase | Glucose-1-phosphate + TTP <=> PPi + dTDPglucose | cytosol | 2.7.7.24, 2.7.7.33 | - | -
dTDPglucose 4,6-hydro-lyase | dTDPglucose => H2O + dTDP-4-oxo-6-deoxy-D-glucose | cytosol | 4.2.1.46 | - | -
dTDP-4-dehydro-6-deoxy-D-glucose 3,5-epimerase | dTDP-4-oxo-6-deoxy-D-glucose <=> dTDP-4-oxo-L-rhamnose | cytosol | 5.1.3.13 | - | -
dTDP-6-deoxy-L-mannose:NADP+ 4-oxidoreductase | NADPH + H+ + dTDP-4-oxo-L-rhamnose => NADP + dTDP-rhamnose | cytosol | 1.1.1.133 | - | -